1262944.0 (lanl/friendlyNets): Carbon fixation in photosynthetic organisms
Organism: Roseburia sp. CAG:303
4 reactions and 4 genes.
The model file names no subsystems; reactions are grouped by the subsystem or pathway that their identifiers have in BiGG, VMH, KEGG or MetaCyc, so a group may be only a fragment of its pathway.

1. Sedoheptulose 1,7-bisphosphate D-glyceraldehyde-3-phosphate-lyase (rxn01334_c0), EC 4.1.2.-, 4.1.2.13
   Sedoheptulose 1,7-bisphosphate <=> D-Erythrose4-phosphate + Glycerone-phosphate  (cytosol)
   Genes: CDE53167.1

2. D-Fructose 6-phosphate:D-glyceraldehyde-3-phosphate glycolaldehyde transferase (rxn00785_c0), EC 2.2.1.1
   D-fructose-6-phosphate + Glyceraldehyde3-phosphate <=> D-Xylulose5-phosphate + D-Erythrose4-phosphate  (cytosol)
   Genes: CDE54261.1 or CDE54260.1

3. D-fructose-6-phosphate D-erythrose-4-phosphate-lyase (adding phosphate; acetyl-phosphate-forming) (rxn00548_c0), EC 4.1.2.22
   Phosphate + D-fructose-6-phosphate => H2O + Acetylphosphate + D-Erythrose4-phosphate  (cytosol)
   Genes: CDE52556.1

4. D-fructose-6-phosphate D-erythrose-4-phosphate-lyase (adding phosphate, acetyl-phosphate-forming) (rxn15060_c0), EC 4.1.2.22
   Phosphate + 6-O-phosphonato-beta-D-fructofuranose => H2O + Acetylphosphate + D-Erythrose4-phosphate  (cytosol)